One subsystem of Path2Models BMID000000141878, a genome-scale metabolic model of Vibrio cholerae serotype O1 (strain ATCC 39541 / Ogawa 395 / O395): 3 reactions and 4 genes.
The model assigns no subsystems; reactions are grouped by the KEGG pathway of their KEGG reaction, so a group may be only a fragment of its pathway. Arrows are two-way because the pipeline did not curate directions.

reaction | equation | compartment | EC | gene rule | PMID
L-Valine:2-oxoglutarate aminotransferase | 3-methyl-2-oxobutanoate + L-glutamate <=> L-valine zwitterion + 2-oxoglutarate | intracellular | 2.6.1.42, 2.6.1.6 | VC0395_A2490 or VC0395_A1563 or VC0395_A2500 or MetaCyc_GI4W_2527_MONOMER | -
L-Isoleucine:2-oxoglutarate aminotransferase | 2-oxoglutarate + L-isoleucine zwitterion <=> (S)-3-methyl-2-oxovalerate + L-glutamate | intracellular | 2.6.1.42, 2.6.1.67 | VC0395_A2490 or MetaCyc_GI4W_2527_MONOMER | -
L-Leucine:2-oxoglutarate aminotransferase | 4-methyl-2-oxopentanoate + L-glutamate <=> L-leucine zwitterion + 2-oxoglutarate | intracellular | 2.6.1.42, 2.6.1.6, 2.6.1.67 | VC0395_A2490 or MetaCyc_GI4W_2527_MONOMER | -

Genes: VC0395_A2490, VC0395_A1563, VC0395_A2500, MetaCyc_GI4W_2527_MONOMER

Subsystem: Glucosinolate biosynthesis